# Cardiolipin Biosynthesis CL(i-12:0/i-13:0/16:0/i-21:0) (SMP0381794)

Organism: Homo sapiens
Category: Metabolite Pathway / Metabolic

## Description
Cardiolipin (CL) is an important component of the inner mitochondrial membrane where it constitutes about 20% of the total lipid composition. It is essential for the optimal function of numerous enzymes that are involved in mitochondrial energy metabolism (Wikipedia). Cardiolipin biosynthesis occurs mainly in the mitochondria, but there also exists an alternative synthesis route for CDP-diacylglycerol that takes place in the endoplasmic reticulum. This second route may supplement this pathway. All membrane-localized enzymes are coloured dark green in the image. First, dihydroxyacetone phosphate (or glycerone phosphate) from glycolysis is used by the cytosolic enzyme glycerol-3-phosphate dehydrogenase [NAD(+)] to synthesize sn-glycerol 3-phosphate. Second, the mitochondrial outer membrane enzyme glycerol-3-phosphate acyltransferase esterifies an acyl-group to the sn-1 position of sn-glycerol 3-phosphate to form 1-acyl-sn-glycerol 3-phosphate (lysophosphatidic acid or LPA). Third, the enzyme 1-acyl-sn-glycerol-3-phosphate acyltransferase converts LPA into phosphatidic acid (PA or 1,2-diacyl-sn-glycerol 3-phosphate) by esterifying an acyl-group to the sn-2 position of the glycerol backbone. PA is then transferred to the inner mitochondrial membrane to continue cardiolipin synthesis. Fourth, magnesium-dependent phosphatidate cytidylyltransferase catalyzes the conversion of PA into CDP-diacylglycerol. Fifth, CDP-diacylglycerol--glycerol-3-phosphate 3-phosphatidyltransferase synthesizes phosphatidylglycerophosphate (PGP). Sixth, phosphatidylglycerophosphatase and protein-tyrosine phosphatase dephosphorylates PGP to form phosphatidylglycerol (PG). Last, cardiolipin synthase catalyzes the synthesis of cardiolipin by transferring a phosphatidyl group from a second CDP-diacylglycerol to PG. It requires a divalent metal cation cofactor.

## Proteins
Glycerol-3-phosphate dehydrogenase [NAD(+)], cytoplasmic (GPD1, P21695); 1-Acyl-sn-glycerol-3-phosphate acyltransferase epsilon (AGPAT5, Q9NUQ2); Phosphatidate cytidylyltransferase 2 (CDS2, O95674); CDP-diacylglycerol--glycerol-3-phosphate 3-phosphatidyltransferase, mitochondrial (PGS1, Q32NB8); Phosphatidylglycerophosphatase and protein-tyrosine phosphatase 1 (PTPMT1, Q8WUK0); Cardiolipin synthase (CRLS1, Q9UJA2); Glycerol-3-phosphate acyltransferase

## Genes in the diagram
GPAM

## Metabolites
CDP-DG(i-12:0/i-13:0); Coenzyme A; Cytidine monophosphate; Cytidine triphosphate; Dihydroxyacetone phosphate; Glycerol 3-phosphate; Hydrogen Ion; Isododecanoyl-CoA; Isotridecanoyl-CoA; LysoPA(i-12:0/0:0); NAD; NADH; PA(i-12:0/i-13:0); PG(16:0/16:0); PGP(i-12:0/i-13:0); Phosphate; Pyrophosphate; Water

## Reactions among these elements
1. Dihydroxyacetone phosphate + NADH => Glycerol 3-phosphate + NAD; enzyme: Glycerol-3-phosphate dehydrogenase [NAD(+)], cytoplasmic (GPD1)
2. Isododecanoyl-CoA + Glycerol 3-phosphate => Coenzyme A + LysoPA(i-12:0/0:0); enzyme: Glycerol-3-phosphate acyltransferase (GPAM)
3. LysoPA(i-12:0/0:0) + Isotridecanoyl-CoA => PA(i-12:0/i-13:0) + Coenzyme A; enzyme: 1-Acyl-sn-glycerol-3-phosphate acyltransferase epsilon (AGPAT5)
4. Cytidine triphosphate + PA(i-12:0/i-13:0) => Pyrophosphate + CDP-DG(i-12:0/i-13:0); enzyme: Phosphatidate cytidylyltransferase 2 (CDS2)
5. CDP-DG(i-12:0/i-13:0) + Glycerol 3-phosphate => PGP(i-12:0/i-13:0) + Cytidine monophosphate; enzyme: CDP-diacylglycerol--glycerol-3-phosphate 3-phosphatidyltransferase, mitochondrial (PGS1)

## References
PMID 16678169, PMID 21173190, PMID 22409430, PMID 18238778, PMID 24549054, PMID 7772607, PMID 14702039, PMID 17974005